Reactions with no subsystem in Komagataella phaffii GS115 (part 128 of 129)
Subsystem of modelPP_Glucoseoxidase (edkerk/pcSecYeastSpecies), a genome-scale metabolic model of Komagataella phaffii GS115. It holds 18094 reactions and 849 genes.

18048. r_PAS_chr4_0246_peptide_translation
   1134 H2O + 567 ATP + 567 GTP + 6 L-Tyrosyl-tRNA(Tyr) + 18 L-Alanyl-tRNA(Ala) + 21 L-Arginyl-tRNA(Arg) + 9 L-Asparaginyl-tRNA(Asn) + 8 L-Glutaminyl-tRNA(Gln) + 23 Glycyl-tRNA(Gly) + 9 L-Histidyl-tRNA(His) + 18 L-Isoleucyl-tRNA(Ile) + 26 L-Leucyl-tRNA(Leu) + 25 L-Lysine-tRNA (Lys) + 6 L-Methionyl-tRNA (Met) + 11 L-Phenylalanyl-tRNA(Phe) + 13 L-Prolyl-tRNA(Pro) + 9 L-Seryl-tRNA(Ser) + 13 L-Threonyl-tRNA(Thr) + L-Tryptophanyl-tRNA(Trp) + 26 L-Valyl-tRNA(Val) + 20 L-Aspartyl-tRNA(Asp) + 21 L-Glutamyl-tRNA(Glu) => 1134 H+ + 1134 Phosphate + 567 ADP + 567 GDP + 6 tRNA(Tyr) + 18 tRNA(Ala) + 21 tRNA(Arg) + 9 tRNA(Asn) + 8 tRNA(Gln) + 23 tRNA(Gly) + 9 tRNA(His) + 18 tRNA(Ile) + 26 tRNA(Leu) + 25 tRNA(Lys) + 6 tRNA(Met) + 11 tRNA(Phe) + 13 tRNA(Pro) + 9 tRNA(Ser) + 13 tRNA(Thr) + tRNA(Trp) + 26 tRNA(Val) + 20 tRNA(Asp) + 21 tRNA (Glu) + PAS_chr4_0246_peptide  (cytoplasm)

18049. r_PAS_chr4_0258_peptide_translation
   1338 H2O + 669 ATP + 669 GTP + 7 L-Tyrosyl-tRNA(Tyr) + 16 L-Alanyl-tRNA(Ala) + 9 L-Arginyl-tRNA(Arg) + 17 L-Asparaginyl-tRNA(Asn) + 2 L-Cysteinyl-tRNA(Cys) + 10 L-Glutaminyl-tRNA(Gln) + 12 Glycyl-tRNA(Gly) + 14 L-Histidyl-tRNA(His) + 25 L-Isoleucyl-tRNA(Ile) + 38 L-Leucyl-tRNA(Leu) + 39 L-Lysine-tRNA (Lys) + 7 L-Methionyl-tRNA (Met) + 12 L-Phenylalanyl-tRNA(Phe) + 15 L-Prolyl-tRNA(Pro) + 30 L-Seryl-tRNA(Ser) + 22 L-Threonyl-tRNA(Thr) + 2 L-Tryptophanyl-tRNA(Trp) + 21 L-Valyl-tRNA(Val) + 15 L-Aspartyl-tRNA(Asp) + 21 L-Glutamyl-tRNA(Glu) => 1338 H+ + 1338 Phosphate + 669 ADP + 669 GDP + 7 tRNA(Tyr) + 16 tRNA(Ala) + 9 tRNA(Arg) + 17 tRNA(Asn) + 2 tRNA(Cys) + 10 tRNA(Gln) + 12 tRNA(Gly) + 14 tRNA(His) + 25 tRNA(Ile) + 38 tRNA(Leu) + 39 tRNA(Lys) + 7 tRNA(Met) + 12 tRNA(Phe) + 15 tRNA(Pro) + 30 tRNA(Ser) + 22 tRNA(Thr) + 2 tRNA(Trp) + 21 tRNA(Val) + 15 tRNA(Asp) + 21 tRNA (Glu) + PAS_chr4_0258_peptide  (cytoplasm)

18050. r_PAS_chr4_0267_peptide_translation
   514 H2O + 257 ATP + 257 GTP + 5 L-Tyrosyl-tRNA(Tyr) + 4 L-Alanyl-tRNA(Ala) + 12 L-Arginyl-tRNA(Arg) + 5 L-Asparaginyl-tRNA(Asn) + 6 L-Glutaminyl-tRNA(Gln) + 8 Glycyl-tRNA(Gly) + 2 L-Histidyl-tRNA(His) + 9 L-Isoleucyl-tRNA(Ile) + 8 L-Leucyl-tRNA(Leu) + 15 L-Lysine-tRNA (Lys) + 3 L-Methionyl-tRNA (Met) + L-Phenylalanyl-tRNA(Phe) + 5 L-Prolyl-tRNA(Pro) + 18 L-Seryl-tRNA(Ser) + 3 L-Threonyl-tRNA(Thr) + 12 L-Valyl-tRNA(Val) + 5 L-Aspartyl-tRNA(Asp) + 7 L-Glutamyl-tRNA(Glu) => 514 H+ + 514 Phosphate + 257 ADP + 257 GDP + 5 tRNA(Tyr) + 4 tRNA(Ala) + 12 tRNA(Arg) + 5 tRNA(Asn) + 6 tRNA(Gln) + 8 tRNA(Gly) + 2 tRNA(His) + 9 tRNA(Ile) + 8 tRNA(Leu) + 15 tRNA(Lys) + 3 tRNA(Met) + tRNA(Phe) + 5 tRNA(Pro) + 18 tRNA(Ser) + 3 tRNA(Thr) + 12 tRNA(Val) + 5 tRNA(Asp) + 7 tRNA (Glu) + PAS_chr4_0267_peptide  (cytoplasm)

18051. r_PAS_chr4_0278_peptide_translation
   2090 H2O + 1045 ATP + 1045 GTP + 14 L-Tyrosyl-tRNA(Tyr) + 58 L-Alanyl-tRNA(Ala) + 21 L-Arginyl-tRNA(Arg) + 14 L-Asparaginyl-tRNA(Asn) + 14 L-Glutaminyl-tRNA(Gln) + 20 Glycyl-tRNA(Gly) + 7 L-Histidyl-tRNA(His) + 21 L-Isoleucyl-tRNA(Ile) + 56 L-Leucyl-tRNA(Leu) + 73 L-Lysine-tRNA (Lys) + 8 L-Methionyl-tRNA (Met) + 9 L-Phenylalanyl-tRNA(Phe) + 10 L-Prolyl-tRNA(Pro) + 41 L-Seryl-tRNA(Ser) + 27 L-Threonyl-tRNA(Thr) + 2 L-Tryptophanyl-tRNA(Trp) + 34 L-Valyl-tRNA(Val) + 40 L-Aspartyl-tRNA(Asp) + 53 L-Glutamyl-tRNA(Glu) => 2090 H+ + 2090 Phosphate + 1045 ADP + 1045 GDP + 14 tRNA(Tyr) + 58 tRNA(Ala) + 21 tRNA(Arg) + 14 tRNA(Asn) + 14 tRNA(Gln) + 20 tRNA(Gly) + 7 tRNA(His) + 21 tRNA(Ile) + 56 tRNA(Leu) + 73 tRNA(Lys) + 8 tRNA(Met) + 9 tRNA(Phe) + 10 tRNA(Pro) + 41 tRNA(Ser) + 27 tRNA(Thr) + 2 tRNA(Trp) + 34 tRNA(Val) + 40 tRNA(Asp) + 53 tRNA (Glu) + PAS_chr4_0278_peptide  (cytoplasm)

18052. r_PAS_chr4_0292_peptide_translation
   546 H2O + 273 ATP + 273 GTP + 4 L-Tyrosyl-tRNA(Tyr) + 13 L-Alanyl-tRNA(Ala) + 13 L-Arginyl-tRNA(Arg) + 3 L-Asparaginyl-tRNA(Asn) + 7 L-Glutaminyl-tRNA(Gln) + 9 Glycyl-tRNA(Gly) + 3 L-Histidyl-tRNA(His) + 7 L-Isoleucyl-tRNA(Ile) + 7 L-Leucyl-tRNA(Leu) + 19 L-Lysine-tRNA (Lys) + 2 L-Methionyl-tRNA (Met) + 8 L-Phenylalanyl-tRNA(Phe) + 4 L-Prolyl-tRNA(Pro) + 8 L-Seryl-tRNA(Ser) + 5 L-Threonyl-tRNA(Thr) + 10 L-Valyl-tRNA(Val) + 7 L-Aspartyl-tRNA(Asp) + 7 L-Glutamyl-tRNA(Glu) => 546 H+ + 546 Phosphate + 273 ADP + 273 GDP + 4 tRNA(Tyr) + 13 tRNA(Ala) + 13 tRNA(Arg) + 3 tRNA(Asn) + 7 tRNA(Gln) + 9 tRNA(Gly) + 3 tRNA(His) + 7 tRNA(Ile) + 7 tRNA(Leu) + 19 tRNA(Lys) + 2 tRNA(Met) + 8 tRNA(Phe) + 4 tRNA(Pro) + 8 tRNA(Ser) + 5 tRNA(Thr) + 10 tRNA(Val) + 7 tRNA(Asp) + 7 tRNA (Glu) + PAS_chr4_0292_peptide  (cytoplasm)

18053. r_PAS_chr4_0299_peptide_translation
   498 H2O + 249 ATP + 249 GTP + 2 L-Tyrosyl-tRNA(Tyr) + 7 L-Alanyl-tRNA(Ala) + 5 L-Arginyl-tRNA(Arg) + 8 L-Asparaginyl-tRNA(Asn) + 5 L-Glutaminyl-tRNA(Gln) + Glycyl-tRNA(Gly) + L-Histidyl-tRNA(His) + 4 L-Isoleucyl-tRNA(Ile) + 12 L-Leucyl-tRNA(Leu) + 14 L-Lysine-tRNA (Lys) + 3 L-Methionyl-tRNA (Met) + 5 L-Phenylalanyl-tRNA(Phe) + 3 L-Prolyl-tRNA(Pro) + 7 L-Seryl-tRNA(Ser) + 11 L-Threonyl-tRNA(Thr) + 3 L-Tryptophanyl-tRNA(Trp) + 4 L-Valyl-tRNA(Val) + 14 L-Aspartyl-tRNA(Asp) + 15 L-Glutamyl-tRNA(Glu) => 498 H+ + 498 Phosphate + 249 ADP + 249 GDP + 2 tRNA(Tyr) + 7 tRNA(Ala) + 5 tRNA(Arg) + 8 tRNA(Asn) + 5 tRNA(Gln) + tRNA(Gly) + tRNA(His) + 4 tRNA(Ile) + 12 tRNA(Leu) + 14 tRNA(Lys) + 3 tRNA(Met) + 5 tRNA(Phe) + 3 tRNA(Pro) + 7 tRNA(Ser) + 11 tRNA(Thr) + 3 tRNA(Trp) + 4 tRNA(Val) + 14 tRNA(Asp) + 15 tRNA (Glu) + PAS_chr4_0299_peptide  (cytoplasm)

18054. r_PAS_chr4_0348_peptide_translation
   586 H2O + 293 ATP + 293 GTP + L-Tyrosyl-tRNA(Tyr) + 10 L-Alanyl-tRNA(Ala) + 12 L-Arginyl-tRNA(Arg) + 8 L-Asparaginyl-tRNA(Asn) + 2 L-Cysteinyl-tRNA(Cys) + 3 L-Glutaminyl-tRNA(Gln) + 16 Glycyl-tRNA(Gly) + 2 L-Histidyl-tRNA(His) + 6 L-Isoleucyl-tRNA(Ile) + 13 L-Leucyl-tRNA(Leu) + 21 L-Lysine-tRNA (Lys) + 2 L-Methionyl-tRNA (Met) + 6 L-Phenylalanyl-tRNA(Phe) + 6 L-Prolyl-tRNA(Pro) + 11 L-Seryl-tRNA(Ser) + 2 L-Threonyl-tRNA(Thr) + 2 L-Tryptophanyl-tRNA(Trp) + 13 L-Valyl-tRNA(Val) + 5 L-Aspartyl-tRNA(Asp) + 5 L-Glutamyl-tRNA(Glu) => 586 H+ + 586 Phosphate + 293 ADP + 293 GDP + tRNA(Tyr) + 10 tRNA(Ala) + 12 tRNA(Arg) + 8 tRNA(Asn) + 2 tRNA(Cys) + 3 tRNA(Gln) + 16 tRNA(Gly) + 2 tRNA(His) + 6 tRNA(Ile) + 13 tRNA(Leu) + 21 tRNA(Lys) + 2 tRNA(Met) + 6 tRNA(Phe) + 6 tRNA(Pro) + 11 tRNA(Ser) + 2 tRNA(Thr) + 2 tRNA(Trp) + 13 tRNA(Val) + 5 tRNA(Asp) + 5 tRNA (Glu) + PAS_chr4_0348_peptide  (cytoplasm)

18055. r_PAS_chr4_0374_peptide_translation
   242 H2O + 121 ATP + 121 GTP + L-Tyrosyl-tRNA(Tyr) + 6 L-Alanyl-tRNA(Ala) + 6 L-Arginyl-tRNA(Arg) + 8 L-Asparaginyl-tRNA(Asn) + 2 L-Glutaminyl-tRNA(Gln) + 2 Glycyl-tRNA(Gly) + 3 L-Histidyl-tRNA(His) + 2 L-Isoleucyl-tRNA(Ile) + 3 L-Leucyl-tRNA(Leu) + 11 L-Lysine-tRNA (Lys) + 2 L-Methionyl-tRNA (Met) + 3 L-Phenylalanyl-tRNA(Phe) + L-Prolyl-tRNA(Pro) + 4 L-Seryl-tRNA(Ser) + 2 L-Threonyl-tRNA(Thr) + 2 L-Valyl-tRNA(Val) + 2 L-Aspartyl-tRNA(Asp) => 242 H+ + 242 Phosphate + 121 ADP + 121 GDP + tRNA(Tyr) + 6 tRNA(Ala) + 6 tRNA(Arg) + 8 tRNA(Asn) + 2 tRNA(Gln) + 2 tRNA(Gly) + 3 tRNA(His) + 2 tRNA(Ile) + 3 tRNA(Leu) + 11 tRNA(Lys) + 2 tRNA(Met) + 3 tRNA(Phe) + tRNA(Pro) + 4 tRNA(Ser) + 2 tRNA(Thr) + 2 tRNA(Val) + 2 tRNA(Asp) + PAS_chr4_0374_peptide  (cytoplasm)

18056. r_PAS_chr4_0394_peptide_translation
   2398 H2O + 1199 ATP + 1199 GTP + 13 L-Tyrosyl-tRNA(Tyr) + 37 L-Alanyl-tRNA(Ala) + 34 L-Arginyl-tRNA(Arg) + 50 L-Asparaginyl-tRNA(Asn) + 3 L-Cysteinyl-tRNA(Cys) + 39 L-Glutaminyl-tRNA(Gln) + 29 Glycyl-tRNA(Gly) + 15 L-Histidyl-tRNA(His) + 30 L-Isoleucyl-tRNA(Ile) + 53 L-Leucyl-tRNA(Leu) + 23 L-Lysine-tRNA (Lys) + 15 L-Methionyl-tRNA (Met) + 31 L-Phenylalanyl-tRNA(Phe) + 32 L-Prolyl-tRNA(Pro) + 59 L-Seryl-tRNA(Ser) + 49 L-Threonyl-tRNA(Thr) + 7 L-Tryptophanyl-tRNA(Trp) + 33 L-Valyl-tRNA(Val) + 21 L-Aspartyl-tRNA(Asp) + 26 L-Glutamyl-tRNA(Glu) => 2398 H+ + 2398 Phosphate + 1199 ADP + 1199 GDP + 13 tRNA(Tyr) + 37 tRNA(Ala) + 34 tRNA(Arg) + 50 tRNA(Asn) + 3 tRNA(Cys) + 39 tRNA(Gln) + 29 tRNA(Gly) + 15 tRNA(His) + 30 tRNA(Ile) + 53 tRNA(Leu) + 23 tRNA(Lys) + 15 tRNA(Met) + 31 tRNA(Phe) + 32 tRNA(Pro) + 59 tRNA(Ser) + 49 tRNA(Thr) + 7 tRNA(Trp) + 33 tRNA(Val) + 21 tRNA(Asp) + 26 tRNA (Glu) + PAS_chr4_0394_peptide  (cytoplasm)

18057. r_PAS_chr4_0402_peptide_translation
   1034 H2O + 517 ATP + 517 GTP + 14 L-Tyrosyl-tRNA(Tyr) + 10 L-Alanyl-tRNA(Ala) + 11 L-Arginyl-tRNA(Arg) + 9 L-Asparaginyl-tRNA(Asn) + 6 L-Cysteinyl-tRNA(Cys) + 12 L-Glutaminyl-tRNA(Gln) + 15 Glycyl-tRNA(Gly) + 6 L-Histidyl-tRNA(His) + 21 L-Isoleucyl-tRNA(Ile) + 23 L-Leucyl-tRNA(Leu) + 12 L-Lysine-tRNA (Lys) + 11 L-Methionyl-tRNA (Met) + 15 L-Phenylalanyl-tRNA(Phe) + 13 L-Prolyl-tRNA(Pro) + 19 L-Seryl-tRNA(Ser) + 11 L-Threonyl-tRNA(Thr) + 2 L-Tryptophanyl-tRNA(Trp) + 11 L-Valyl-tRNA(Val) + 13 L-Aspartyl-tRNA(Asp) + 24 L-Glutamyl-tRNA(Glu) => 1034 H+ + 1034 Phosphate + 517 ADP + 517 GDP + 14 tRNA(Tyr) + 10 tRNA(Ala) + 11 tRNA(Arg) + 9 tRNA(Asn) + 6 tRNA(Cys) + 12 tRNA(Gln) + 15 tRNA(Gly) + 6 tRNA(His) + 21 tRNA(Ile) + 23 tRNA(Leu) + 12 tRNA(Lys) + 11 tRNA(Met) + 15 tRNA(Phe) + 13 tRNA(Pro) + 19 tRNA(Ser) + 11 tRNA(Thr) + 2 tRNA(Trp) + 11 tRNA(Val) + 13 tRNA(Asp) + 24 tRNA (Glu) + PAS_chr4_0402_peptide  (cytoplasm)

18058. r_PAS_chr4_0412_peptide_translation
   430 H2O + 215 ATP + 215 GTP + 2 L-Tyrosyl-tRNA(Tyr) + 22 L-Alanyl-tRNA(Ala) + 3 L-Asparaginyl-tRNA(Asn) + 6 Glycyl-tRNA(Gly) + 5 L-Isoleucyl-tRNA(Ile) + 11 L-Leucyl-tRNA(Leu) + 8 L-Lysine-tRNA (Lys) + 3 L-Methionyl-tRNA (Met) + 5 L-Phenylalanyl-tRNA(Phe) + L-Prolyl-tRNA(Pro) + 11 L-Seryl-tRNA(Ser) + 4 L-Threonyl-tRNA(Thr) + 2 L-Valyl-tRNA(Val) + 12 L-Aspartyl-tRNA(Asp) + 12 L-Glutamyl-tRNA(Glu) => 430 H+ + 430 Phosphate + 215 ADP + 215 GDP + 2 tRNA(Tyr) + 22 tRNA(Ala) + 3 tRNA(Asn) + 6 tRNA(Gly) + 5 tRNA(Ile) + 11 tRNA(Leu) + 8 tRNA(Lys) + 3 tRNA(Met) + 5 tRNA(Phe) + tRNA(Pro) + 11 tRNA(Ser) + 4 tRNA(Thr) + 2 tRNA(Val) + 12 tRNA(Asp) + 12 tRNA (Glu) + PAS_chr4_0412_peptide  (cytoplasm)

18059. r_PAS_chr4_0413_peptide_translation
   794 H2O + 397 ATP + 397 GTP + 3 L-Tyrosyl-tRNA(Tyr) + 27 L-Alanyl-tRNA(Ala) + 22 L-Arginyl-tRNA(Arg) + 10 L-Asparaginyl-tRNA(Asn) + L-Cysteinyl-tRNA(Cys) + 9 L-Glutaminyl-tRNA(Gln) + 9 Glycyl-tRNA(Gly) + 4 L-Histidyl-tRNA(His) + 6 L-Isoleucyl-tRNA(Ile) + 15 L-Leucyl-tRNA(Leu) + 21 L-Lysine-tRNA (Lys) + 2 L-Methionyl-tRNA (Met) + 6 L-Phenylalanyl-tRNA(Phe) + 9 L-Prolyl-tRNA(Pro) + 8 L-Seryl-tRNA(Ser) + 7 L-Threonyl-tRNA(Thr) + L-Tryptophanyl-tRNA(Trp) + 18 L-Valyl-tRNA(Val) + 5 L-Aspartyl-tRNA(Asp) + 15 L-Glutamyl-tRNA(Glu) => 794 H+ + 794 Phosphate + 397 ADP + 397 GDP + 3 tRNA(Tyr) + 27 tRNA(Ala) + 22 tRNA(Arg) + 10 tRNA(Asn) + tRNA(Cys) + 9 tRNA(Gln) + 9 tRNA(Gly) + 4 tRNA(His) + 6 tRNA(Ile) + 15 tRNA(Leu) + 21 tRNA(Lys) + 2 tRNA(Met) + 6 tRNA(Phe) + 9 tRNA(Pro) + 8 tRNA(Ser) + 7 tRNA(Thr) + tRNA(Trp) + 18 tRNA(Val) + 5 tRNA(Asp) + 15 tRNA (Glu) + PAS_chr4_0413_peptide  (cytoplasm)

18060. r_PAS_chr4_0414_peptide_translation
   594 H2O + 297 ATP + 297 GTP + 5 L-Tyrosyl-tRNA(Tyr) + 12 L-Alanyl-tRNA(Ala) + 10 L-Arginyl-tRNA(Arg) + 3 L-Asparaginyl-tRNA(Asn) + 10 L-Glutaminyl-tRNA(Gln) + 12 Glycyl-tRNA(Gly) + 3 L-Histidyl-tRNA(His) + 10 L-Isoleucyl-tRNA(Ile) + 12 L-Leucyl-tRNA(Leu) + 18 L-Lysine-tRNA (Lys) + 2 L-Methionyl-tRNA (Met) + 6 L-Phenylalanyl-tRNA(Phe) + 4 L-Prolyl-tRNA(Pro) + 11 L-Seryl-tRNA(Ser) + 7 L-Threonyl-tRNA(Thr) + 12 L-Valyl-tRNA(Val) + 5 L-Aspartyl-tRNA(Asp) + 6 L-Glutamyl-tRNA(Glu) => 594 H+ + 594 Phosphate + 297 ADP + 297 GDP + 5 tRNA(Tyr) + 12 tRNA(Ala) + 10 tRNA(Arg) + 3 tRNA(Asn) + 10 tRNA(Gln) + 12 tRNA(Gly) + 3 tRNA(His) + 10 tRNA(Ile) + 12 tRNA(Leu) + 18 tRNA(Lys) + 2 tRNA(Met) + 6 tRNA(Phe) + 4 tRNA(Pro) + 11 tRNA(Ser) + 7 tRNA(Thr) + 12 tRNA(Val) + 5 tRNA(Asp) + 6 tRNA (Glu) + PAS_chr4_0414_peptide  (cytoplasm)

18061. r_PAS_chr4_0423_peptide_translation
   2082 H2O + 1041 ATP + 1041 GTP + 12 L-Tyrosyl-tRNA(Tyr) + 34 L-Alanyl-tRNA(Ala) + 37 L-Arginyl-tRNA(Arg) + 22 L-Asparaginyl-tRNA(Asn) + 6 L-Cysteinyl-tRNA(Cys) + 21 L-Glutaminyl-tRNA(Gln) + 28 Glycyl-tRNA(Gly) + 13 L-Histidyl-tRNA(His) + 30 L-Isoleucyl-tRNA(Ile) + 45 L-Leucyl-tRNA(Leu) + 53 L-Lysine-tRNA (Lys) + 6 L-Methionyl-tRNA (Met) + 16 L-Phenylalanyl-tRNA(Phe) + 21 L-Prolyl-tRNA(Pro) + 25 L-Seryl-tRNA(Ser) + 31 L-Threonyl-tRNA(Thr) + 7 L-Tryptophanyl-tRNA(Trp) + 34 L-Valyl-tRNA(Val) + 34 L-Aspartyl-tRNA(Asp) + 45 L-Glutamyl-tRNA(Glu) => 2082 H+ + 2082 Phosphate + 1041 ADP + 1041 GDP + 12 tRNA(Tyr) + 34 tRNA(Ala) + 37 tRNA(Arg) + 22 tRNA(Asn) + 6 tRNA(Cys) + 21 tRNA(Gln) + 28 tRNA(Gly) + 13 tRNA(His) + 30 tRNA(Ile) + 45 tRNA(Leu) + 53 tRNA(Lys) + 6 tRNA(Met) + 16 tRNA(Phe) + 21 tRNA(Pro) + 25 tRNA(Ser) + 31 tRNA(Thr) + 7 tRNA(Trp) + 34 tRNA(Val) + 34 tRNA(Asp) + 45 tRNA (Glu) + PAS_chr4_0423_peptide  (cytoplasm)

18062. r_PAS_chr4_0456_peptide_translation
   610 H2O + 305 ATP + 305 GTP + 7 L-Tyrosyl-tRNA(Tyr) + 11 L-Alanyl-tRNA(Ala) + 14 L-Arginyl-tRNA(Arg) + 6 L-Asparaginyl-tRNA(Asn) + 4 L-Glutaminyl-tRNA(Gln) + 8 Glycyl-tRNA(Gly) + 4 L-Histidyl-tRNA(His) + 11 L-Isoleucyl-tRNA(Ile) + 16 L-Leucyl-tRNA(Leu) + 13 L-Lysine-tRNA (Lys) + 3 L-Methionyl-tRNA (Met) + 3 L-Phenylalanyl-tRNA(Phe) + 9 L-Prolyl-tRNA(Pro) + 14 L-Seryl-tRNA(Ser) + 7 L-Threonyl-tRNA(Thr) + 2 L-Tryptophanyl-tRNA(Trp) + 10 L-Valyl-tRNA(Val) + 6 L-Aspartyl-tRNA(Asp) + 4 L-Glutamyl-tRNA(Glu) => 610 H+ + 610 Phosphate + 305 ADP + 305 GDP + 7 tRNA(Tyr) + 11 tRNA(Ala) + 14 tRNA(Arg) + 6 tRNA(Asn) + 4 tRNA(Gln) + 8 tRNA(Gly) + 4 tRNA(His) + 11 tRNA(Ile) + 16 tRNA(Leu) + 13 tRNA(Lys) + 3 tRNA(Met) + 3 tRNA(Phe) + 9 tRNA(Pro) + 14 tRNA(Ser) + 7 tRNA(Thr) + 2 tRNA(Trp) + 10 tRNA(Val) + 6 tRNA(Asp) + 4 tRNA (Glu) + PAS_chr4_0456_peptide  (cytoplasm)

18063. r_PAS_chr4_0464_peptide_translation
   3318 H2O + 1659 ATP + 1659 GTP + 12 L-Tyrosyl-tRNA(Tyr) + 52 L-Alanyl-tRNA(Ala) + 44 L-Arginyl-tRNA(Arg) + 39 L-Asparaginyl-tRNA(Asn) + 8 L-Cysteinyl-tRNA(Cys) + 41 L-Glutaminyl-tRNA(Gln) + 36 Glycyl-tRNA(Gly) + 12 L-Histidyl-tRNA(His) + 37 L-Isoleucyl-tRNA(Ile) + 71 L-Leucyl-tRNA(Leu) + 106 L-Lysine-tRNA (Lys) + 22 L-Methionyl-tRNA (Met) + 26 L-Phenylalanyl-tRNA(Phe) + 24 L-Prolyl-tRNA(Pro) + 47 L-Seryl-tRNA(Ser) + 37 L-Threonyl-tRNA(Thr) + 10 L-Tryptophanyl-tRNA(Trp) + 52 L-Valyl-tRNA(Val) + 67 L-Aspartyl-tRNA(Asp) + 86 L-Glutamyl-tRNA(Glu) => 3318 H+ + 3318 Phosphate + 1659 ADP + 1659 GDP + 12 tRNA(Tyr) + 52 tRNA(Ala) + 44 tRNA(Arg) + 39 tRNA(Asn) + 8 tRNA(Cys) + 41 tRNA(Gln) + 36 tRNA(Gly) + 12 tRNA(His) + 37 tRNA(Ile) + 71 tRNA(Leu) + 106 tRNA(Lys) + 22 tRNA(Met) + 26 tRNA(Phe) + 24 tRNA(Pro) + 47 tRNA(Ser) + 37 tRNA(Thr) + 10 tRNA(Trp) + 52 tRNA(Val) + 67 tRNA(Asp) + 86 tRNA (Glu) + PAS_chr4_0464_peptide  (cytoplasm)

18064. r_PAS_chr4_0506_peptide_translation
   1014 H2O + 507 ATP + 507 GTP + 13 L-Tyrosyl-tRNA(Tyr) + 20 L-Alanyl-tRNA(Ala) + 9 L-Arginyl-tRNA(Arg) + 18 L-Asparaginyl-tRNA(Asn) + 3 L-Cysteinyl-tRNA(Cys) + 10 L-Glutaminyl-tRNA(Gln) + 18 Glycyl-tRNA(Gly) + 5 L-Histidyl-tRNA(His) + 17 L-Isoleucyl-tRNA(Ile) + 23 L-Leucyl-tRNA(Leu) + 16 L-Lysine-tRNA (Lys) + 7 L-Methionyl-tRNA (Met) + 5 L-Phenylalanyl-tRNA(Phe) + 5 L-Prolyl-tRNA(Pro) + 21 L-Seryl-tRNA(Ser) + 15 L-Threonyl-tRNA(Thr) + 2 L-Tryptophanyl-tRNA(Trp) + 13 L-Valyl-tRNA(Val) + 15 L-Aspartyl-tRNA(Asp) + 18 L-Glutamyl-tRNA(Glu) => 1014 H+ + 1014 Phosphate + 507 ADP + 507 GDP + 13 tRNA(Tyr) + 20 tRNA(Ala) + 9 tRNA(Arg) + 18 tRNA(Asn) + 3 tRNA(Cys) + 10 tRNA(Gln) + 18 tRNA(Gly) + 5 tRNA(His) + 17 tRNA(Ile) + 23 tRNA(Leu) + 16 tRNA(Lys) + 7 tRNA(Met) + 5 tRNA(Phe) + 5 tRNA(Pro) + 21 tRNA(Ser) + 15 tRNA(Thr) + 2 tRNA(Trp) + 13 tRNA(Val) + 15 tRNA(Asp) + 18 tRNA (Glu) + PAS_chr4_0506_peptide  (cytoplasm)

18065. r_PAS_chr4_0512_peptide_translation
   3286 H2O + 1643 ATP + 1643 GTP + 25 L-Tyrosyl-tRNA(Tyr) + 31 L-Alanyl-tRNA(Ala) + 49 L-Arginyl-tRNA(Arg) + 37 L-Asparaginyl-tRNA(Asn) + 2 L-Cysteinyl-tRNA(Cys) + 43 L-Glutaminyl-tRNA(Gln) + 38 Glycyl-tRNA(Gly) + 17 L-Histidyl-tRNA(His) + 40 L-Isoleucyl-tRNA(Ile) + 79 L-Leucyl-tRNA(Leu) + 84 L-Lysine-tRNA (Lys) + 16 L-Methionyl-tRNA (Met) + 28 L-Phenylalanyl-tRNA(Phe) + 27 L-Prolyl-tRNA(Pro) + 60 L-Seryl-tRNA(Ser) + 52 L-Threonyl-tRNA(Thr) + 2 L-Tryptophanyl-tRNA(Trp) + 49 L-Valyl-tRNA(Val) + 56 L-Aspartyl-tRNA(Asp) + 86 L-Glutamyl-tRNA(Glu) => 3286 H+ + 3286 Phosphate + 1643 ADP + 1643 GDP + 25 tRNA(Tyr) + 31 tRNA(Ala) + 49 tRNA(Arg) + 37 tRNA(Asn) + 2 tRNA(Cys) + 43 tRNA(Gln) + 38 tRNA(Gly) + 17 tRNA(His) + 40 tRNA(Ile) + 79 tRNA(Leu) + 84 tRNA(Lys) + 16 tRNA(Met) + 28 tRNA(Phe) + 27 tRNA(Pro) + 60 tRNA(Ser) + 52 tRNA(Thr) + 2 tRNA(Trp) + 49 tRNA(Val) + 56 tRNA(Asp) + 86 tRNA (Glu) + PAS_chr4_0512_peptide  (cytoplasm)

18066. r_PAS_chr4_0524_peptide_translation
   1030 H2O + 515 ATP + 515 GTP + 4 L-Tyrosyl-tRNA(Tyr) + 15 L-Alanyl-tRNA(Ala) + 14 L-Arginyl-tRNA(Arg) + 12 L-Asparaginyl-tRNA(Asn) + L-Cysteinyl-tRNA(Cys) + 13 L-Glutaminyl-tRNA(Gln) + 16 Glycyl-tRNA(Gly) + 5 L-Histidyl-tRNA(His) + 13 L-Isoleucyl-tRNA(Ile) + 24 L-Leucyl-tRNA(Leu) + 33 L-Lysine-tRNA (Lys) + 4 L-Methionyl-tRNA (Met) + 10 L-Phenylalanyl-tRNA(Phe) + 4 L-Prolyl-tRNA(Pro) + 15 L-Seryl-tRNA(Ser) + 15 L-Threonyl-tRNA(Thr) + 2 L-Tryptophanyl-tRNA(Trp) + 28 L-Valyl-tRNA(Val) + 12 L-Aspartyl-tRNA(Asp) + 17 L-Glutamyl-tRNA(Glu) => 1030 H+ + 1030 Phosphate + 515 ADP + 515 GDP + 4 tRNA(Tyr) + 15 tRNA(Ala) + 14 tRNA(Arg) + 12 tRNA(Asn) + tRNA(Cys) + 13 tRNA(Gln) + 16 tRNA(Gly) + 5 tRNA(His) + 13 tRNA(Ile) + 24 tRNA(Leu) + 33 tRNA(Lys) + 4 tRNA(Met) + 10 tRNA(Phe) + 4 tRNA(Pro) + 15 tRNA(Ser) + 15 tRNA(Thr) + 2 tRNA(Trp) + 28 tRNA(Val) + 12 tRNA(Asp) + 17 tRNA (Glu) + PAS_chr4_0524_peptide  (cytoplasm)

18067. r_PAS_chr4_0528_peptide_translation
   718 H2O + 359 ATP + 359 GTP + 5 L-Tyrosyl-tRNA(Tyr) + 8 L-Alanyl-tRNA(Ala) + 6 L-Arginyl-tRNA(Arg) + 8 L-Asparaginyl-tRNA(Asn) + 2 L-Cysteinyl-tRNA(Cys) + 9 L-Glutaminyl-tRNA(Gln) + 7 Glycyl-tRNA(Gly) + 3 L-Histidyl-tRNA(His) + 15 L-Isoleucyl-tRNA(Ile) + 17 L-Leucyl-tRNA(Leu) + 7 L-Lysine-tRNA (Lys) + 3 L-Methionyl-tRNA (Met) + 11 L-Phenylalanyl-tRNA(Phe) + 12 L-Prolyl-tRNA(Pro) + 24 L-Seryl-tRNA(Ser) + 13 L-Threonyl-tRNA(Thr) + 4 L-Tryptophanyl-tRNA(Trp) + 9 L-Valyl-tRNA(Val) + 10 L-Aspartyl-tRNA(Asp) + 6 L-Glutamyl-tRNA(Glu) => 718 H+ + 718 Phosphate + 359 ADP + 359 GDP + 5 tRNA(Tyr) + 8 tRNA(Ala) + 6 tRNA(Arg) + 8 tRNA(Asn) + 2 tRNA(Cys) + 9 tRNA(Gln) + 7 tRNA(Gly) + 3 tRNA(His) + 15 tRNA(Ile) + 17 tRNA(Leu) + 7 tRNA(Lys) + 3 tRNA(Met) + 11 tRNA(Phe) + 12 tRNA(Pro) + 24 tRNA(Ser) + 13 tRNA(Thr) + 4 tRNA(Trp) + 9 tRNA(Val) + 10 tRNA(Asp) + 6 tRNA (Glu) + PAS_chr4_0528_peptide  (cytoplasm)

18068. r_PAS_chr4_0547_peptide_translation
   722 H2O + 361 ATP + 361 GTP + 4 L-Tyrosyl-tRNA(Tyr) + 7 L-Alanyl-tRNA(Ala) + 9 L-Arginyl-tRNA(Arg) + 13 L-Asparaginyl-tRNA(Asn) + 8 L-Glutaminyl-tRNA(Gln) + 8 Glycyl-tRNA(Gly) + 2 L-Histidyl-tRNA(His) + 5 L-Isoleucyl-tRNA(Ile) + 21 L-Leucyl-tRNA(Leu) + 18 L-Lysine-tRNA (Lys) + 3 L-Methionyl-tRNA (Met) + 4 L-Phenylalanyl-tRNA(Phe) + 2 L-Prolyl-tRNA(Pro) + 25 L-Seryl-tRNA(Ser) + 7 L-Threonyl-tRNA(Thr) + 6 L-Valyl-tRNA(Val) + 15 L-Aspartyl-tRNA(Asp) + 23 L-Glutamyl-tRNA(Glu) => 722 H+ + 722 Phosphate + 361 ADP + 361 GDP + 4 tRNA(Tyr) + 7 tRNA(Ala) + 9 tRNA(Arg) + 13 tRNA(Asn) + 8 tRNA(Gln) + 8 tRNA(Gly) + 2 tRNA(His) + 5 tRNA(Ile) + 21 tRNA(Leu) + 18 tRNA(Lys) + 3 tRNA(Met) + 4 tRNA(Phe) + 2 tRNA(Pro) + 25 tRNA(Ser) + 7 tRNA(Thr) + 6 tRNA(Val) + 15 tRNA(Asp) + 23 tRNA (Glu) + PAS_chr4_0547_peptide  (cytoplasm)

18069. r_PAS_chr4_0661_peptide_translation
   1202 H2O + 601 ATP + 601 GTP + 10 L-Tyrosyl-tRNA(Tyr) + 17 L-Alanyl-tRNA(Ala) + 22 L-Arginyl-tRNA(Arg) + 14 L-Asparaginyl-tRNA(Asn) + 5 L-Cysteinyl-tRNA(Cys) + 13 L-Glutaminyl-tRNA(Gln) + 13 Glycyl-tRNA(Gly) + 4 L-Histidyl-tRNA(His) + 15 L-Isoleucyl-tRNA(Ile) + 23 L-Leucyl-tRNA(Leu) + 30 L-Lysine-tRNA (Lys) + 6 L-Methionyl-tRNA (Met) + 3 L-Phenylalanyl-tRNA(Phe) + 4 L-Prolyl-tRNA(Pro) + 16 L-Seryl-tRNA(Ser) + 10 L-Threonyl-tRNA(Thr) + 5 L-Tryptophanyl-tRNA(Trp) + 24 L-Valyl-tRNA(Val) + 32 L-Aspartyl-tRNA(Asp) + 34 L-Glutamyl-tRNA(Glu) => 1202 H+ + 1202 Phosphate + 601 ADP + 601 GDP + 10 tRNA(Tyr) + 17 tRNA(Ala) + 22 tRNA(Arg) + 14 tRNA(Asn) + 5 tRNA(Cys) + 13 tRNA(Gln) + 13 tRNA(Gly) + 4 tRNA(His) + 15 tRNA(Ile) + 23 tRNA(Leu) + 30 tRNA(Lys) + 6 tRNA(Met) + 3 tRNA(Phe) + 4 tRNA(Pro) + 16 tRNA(Ser) + 10 tRNA(Thr) + 5 tRNA(Trp) + 24 tRNA(Val) + 32 tRNA(Asp) + 34 tRNA (Glu) + PAS_chr4_0661_peptide  (cytoplasm)

18070. r_PAS_chr4_0667_peptide_translation
   3462 H2O + 1731 ATP + 1731 GTP + 14 L-Tyrosyl-tRNA(Tyr) + 56 L-Alanyl-tRNA(Ala) + 56 L-Arginyl-tRNA(Arg) + 38 L-Asparaginyl-tRNA(Asn) + 33 L-Glutaminyl-tRNA(Gln) + 36 Glycyl-tRNA(Gly) + 13 L-Histidyl-tRNA(His) + 32 L-Isoleucyl-tRNA(Ile) + 61 L-Leucyl-tRNA(Leu) + 98 L-Lysine-tRNA (Lys) + 20 L-Methionyl-tRNA (Met) + 18 L-Phenylalanyl-tRNA(Phe) + 25 L-Prolyl-tRNA(Pro) + 69 L-Seryl-tRNA(Ser) + 44 L-Threonyl-tRNA(Thr) + 7 L-Tryptophanyl-tRNA(Trp) + 44 L-Valyl-tRNA(Val) + 84 L-Aspartyl-tRNA(Asp) + 117 L-Glutamyl-tRNA(Glu) => 3462 H+ + 3462 Phosphate + 1731 ADP + 1731 GDP + 14 tRNA(Tyr) + 56 tRNA(Ala) + 56 tRNA(Arg) + 38 tRNA(Asn) + 33 tRNA(Gln) + 36 tRNA(Gly) + 13 tRNA(His) + 32 tRNA(Ile) + 61 tRNA(Leu) + 98 tRNA(Lys) + 20 tRNA(Met) + 18 tRNA(Phe) + 25 tRNA(Pro) + 69 tRNA(Ser) + 44 tRNA(Thr) + 7 tRNA(Trp) + 44 tRNA(Val) + 84 tRNA(Asp) + 117 tRNA (Glu) + PAS_chr4_0667_peptide  (cytoplasm)

18071. r_PAS_chr4_0668_peptide_translation
   1130 H2O + 565 ATP + 565 GTP + 11 L-Tyrosyl-tRNA(Tyr) + 25 L-Alanyl-tRNA(Ala) + 11 L-Arginyl-tRNA(Arg) + 13 L-Asparaginyl-tRNA(Asn) + 5 L-Cysteinyl-tRNA(Cys) + 10 L-Glutaminyl-tRNA(Gln) + 25 Glycyl-tRNA(Gly) + 8 L-Histidyl-tRNA(His) + 15 L-Isoleucyl-tRNA(Ile) + 18 L-Leucyl-tRNA(Leu) + 15 L-Lysine-tRNA (Lys) + 8 L-Methionyl-tRNA (Met) + 15 L-Phenylalanyl-tRNA(Phe) + 8 L-Prolyl-tRNA(Pro) + 21 L-Seryl-tRNA(Ser) + 18 L-Threonyl-tRNA(Thr) + 6 L-Tryptophanyl-tRNA(Trp) + 17 L-Valyl-tRNA(Val) + 20 L-Aspartyl-tRNA(Asp) + 13 L-Glutamyl-tRNA(Glu) => 1130 H+ + 1130 Phosphate + 565 ADP + 565 GDP + 11 tRNA(Tyr) + 25 tRNA(Ala) + 11 tRNA(Arg) + 13 tRNA(Asn) + 5 tRNA(Cys) + 10 tRNA(Gln) + 25 tRNA(Gly) + 8 tRNA(His) + 15 tRNA(Ile) + 18 tRNA(Leu) + 15 tRNA(Lys) + 8 tRNA(Met) + 15 tRNA(Phe) + 8 tRNA(Pro) + 21 tRNA(Ser) + 18 tRNA(Thr) + 6 tRNA(Trp) + 17 tRNA(Val) + 20 tRNA(Asp) + 13 tRNA (Glu) + PAS_chr4_0668_peptide  (cytoplasm)

18072. r_PAS_chr4_0669_peptide_translation
   702 H2O + 351 ATP + 351 GTP + 5 L-Tyrosyl-tRNA(Tyr) + 10 L-Alanyl-tRNA(Ala) + 17 L-Arginyl-tRNA(Arg) + 8 L-Asparaginyl-tRNA(Asn) + L-Cysteinyl-tRNA(Cys) + 6 L-Glutaminyl-tRNA(Gln) + 15 Glycyl-tRNA(Gly) + 4 L-Histidyl-tRNA(His) + 12 L-Isoleucyl-tRNA(Ile) + 11 L-Leucyl-tRNA(Leu) + 17 L-Lysine-tRNA (Lys) + 5 L-Methionyl-tRNA (Met) + 7 L-Phenylalanyl-tRNA(Phe) + 4 L-Prolyl-tRNA(Pro) + 9 L-Seryl-tRNA(Ser) + 9 L-Threonyl-tRNA(Thr) + L-Tryptophanyl-tRNA(Trp) + 13 L-Valyl-tRNA(Val) + 8 L-Aspartyl-tRNA(Asp) + 13 L-Glutamyl-tRNA(Glu) => 702 H+ + 702 Phosphate + 351 ADP + 351 GDP + 5 tRNA(Tyr) + 10 tRNA(Ala) + 17 tRNA(Arg) + 8 tRNA(Asn) + tRNA(Cys) + 6 tRNA(Gln) + 15 tRNA(Gly) + 4 tRNA(His) + 12 tRNA(Ile) + 11 tRNA(Leu) + 17 tRNA(Lys) + 5 tRNA(Met) + 7 tRNA(Phe) + 4 tRNA(Pro) + 9 tRNA(Ser) + 9 tRNA(Thr) + tRNA(Trp) + 13 tRNA(Val) + 8 tRNA(Asp) + 13 tRNA (Glu) + PAS_chr4_0669_peptide  (cytoplasm)

18073. r_PAS_chr4_0701_peptide_translation
   1874 H2O + 937 ATP + 937 GTP + 16 L-Tyrosyl-tRNA(Tyr) + 33 L-Alanyl-tRNA(Ala) + 25 L-Arginyl-tRNA(Arg) + 15 L-Asparaginyl-tRNA(Asn) + 2 L-Cysteinyl-tRNA(Cys) + 22 L-Glutaminyl-tRNA(Gln) + 20 Glycyl-tRNA(Gly) + 11 L-Histidyl-tRNA(His) + 22 L-Isoleucyl-tRNA(Ile) + 39 L-Leucyl-tRNA(Leu) + 38 L-Lysine-tRNA (Lys) + 8 L-Methionyl-tRNA (Met) + 29 L-Phenylalanyl-tRNA(Phe) + 22 L-Prolyl-tRNA(Pro) + 25 L-Seryl-tRNA(Ser) + 27 L-Threonyl-tRNA(Thr) + 5 L-Tryptophanyl-tRNA(Trp) + 28 L-Valyl-tRNA(Val) + 35 L-Aspartyl-tRNA(Asp) + 46 L-Glutamyl-tRNA(Glu) => 1874 H+ + 1874 Phosphate + 937 ADP + 937 GDP + 16 tRNA(Tyr) + 33 tRNA(Ala) + 25 tRNA(Arg) + 15 tRNA(Asn) + 2 tRNA(Cys) + 22 tRNA(Gln) + 20 tRNA(Gly) + 11 tRNA(His) + 22 tRNA(Ile) + 39 tRNA(Leu) + 38 tRNA(Lys) + 8 tRNA(Met) + 29 tRNA(Phe) + 22 tRNA(Pro) + 25 tRNA(Ser) + 27 tRNA(Thr) + 5 tRNA(Trp) + 28 tRNA(Val) + 35 tRNA(Asp) + 46 tRNA (Glu) + PAS_chr4_0701_peptide  (cytoplasm)

18074. r_PAS_chr4_0716_peptide_translation
   2338 H2O + 1169 ATP + 1169 GTP + 21 L-Tyrosyl-tRNA(Tyr) + 35 L-Alanyl-tRNA(Ala) + 27 L-Arginyl-tRNA(Arg) + 26 L-Asparaginyl-tRNA(Asn) + 3 L-Cysteinyl-tRNA(Cys) + 26 L-Glutaminyl-tRNA(Gln) + 28 Glycyl-tRNA(Gly) + 4 L-Histidyl-tRNA(His) + 27 L-Isoleucyl-tRNA(Ile) + 56 L-Leucyl-tRNA(Leu) + 67 L-Lysine-tRNA (Lys) + 8 L-Methionyl-tRNA (Met) + 24 L-Phenylalanyl-tRNA(Phe) + 24 L-Prolyl-tRNA(Pro) + 38 L-Seryl-tRNA(Ser) + 28 L-Threonyl-tRNA(Thr) + 4 L-Tryptophanyl-tRNA(Trp) + 35 L-Valyl-tRNA(Val) + 41 L-Aspartyl-tRNA(Asp) + 62 L-Glutamyl-tRNA(Glu) => 2338 H+ + 2338 Phosphate + 1169 ADP + 1169 GDP + 21 tRNA(Tyr) + 35 tRNA(Ala) + 27 tRNA(Arg) + 26 tRNA(Asn) + 3 tRNA(Cys) + 26 tRNA(Gln) + 28 tRNA(Gly) + 4 tRNA(His) + 27 tRNA(Ile) + 56 tRNA(Leu) + 67 tRNA(Lys) + 8 tRNA(Met) + 24 tRNA(Phe) + 24 tRNA(Pro) + 38 tRNA(Ser) + 28 tRNA(Thr) + 4 tRNA(Trp) + 35 tRNA(Val) + 41 tRNA(Asp) + 62 tRNA (Glu) + PAS_chr4_0716_peptide  (cytoplasm)

18075. r_PAS_chr4_0717_peptide_translation
   3246 H2O + 1623 ATP + 1623 GTP + 18 L-Tyrosyl-tRNA(Tyr) + 62 L-Alanyl-tRNA(Ala) + 42 L-Arginyl-tRNA(Arg) + 29 L-Asparaginyl-tRNA(Asn) + 38 L-Glutaminyl-tRNA(Gln) + 43 Glycyl-tRNA(Gly) + 14 L-Histidyl-tRNA(His) + 32 L-Isoleucyl-tRNA(Ile) + 65 L-Leucyl-tRNA(Leu) + 78 L-Lysine-tRNA (Lys) + 14 L-Methionyl-tRNA (Met) + 40 L-Phenylalanyl-tRNA(Phe) + 31 L-Prolyl-tRNA(Pro) + 66 L-Seryl-tRNA(Ser) + 53 L-Threonyl-tRNA(Thr) + 3 L-Tryptophanyl-tRNA(Trp) + 44 L-Valyl-tRNA(Val) + 65 L-Aspartyl-tRNA(Asp) + 74 L-Glutamyl-tRNA(Glu) => 3246 H+ + 3246 Phosphate + 1623 ADP + 1623 GDP + 18 tRNA(Tyr) + 62 tRNA(Ala) + 42 tRNA(Arg) + 29 tRNA(Asn) + 38 tRNA(Gln) + 43 tRNA(Gly) + 14 tRNA(His) + 32 tRNA(Ile) + 65 tRNA(Leu) + 78 tRNA(Lys) + 14 tRNA(Met) + 40 tRNA(Phe) + 31 tRNA(Pro) + 66 tRNA(Ser) + 53 tRNA(Thr) + 3 tRNA(Trp) + 44 tRNA(Val) + 65 tRNA(Asp) + 74 tRNA (Glu) + PAS_chr4_0717_peptide  (cytoplasm)

18076. r_PAS_chr4_0728_peptide_translation
   3038 H2O + 1519 ATP + 1519 GTP + 13 L-Tyrosyl-tRNA(Tyr) + 48 L-Alanyl-tRNA(Ala) + 46 L-Arginyl-tRNA(Arg) + 21 L-Asparaginyl-tRNA(Asn) + 2 L-Cysteinyl-tRNA(Cys) + 38 L-Glutaminyl-tRNA(Gln) + 49 Glycyl-tRNA(Gly) + 18 L-Histidyl-tRNA(His) + 38 L-Isoleucyl-tRNA(Ile) + 79 L-Leucyl-tRNA(Leu) + 74 L-Lysine-tRNA (Lys) + 13 L-Methionyl-tRNA (Met) + 23 L-Phenylalanyl-tRNA(Phe) + 34 L-Prolyl-tRNA(Pro) + 49 L-Seryl-tRNA(Ser) + 39 L-Threonyl-tRNA(Thr) + 5 L-Tryptophanyl-tRNA(Trp) + 53 L-Valyl-tRNA(Val) + 51 L-Aspartyl-tRNA(Asp) + 66 L-Glutamyl-tRNA(Glu) => 3038 H+ + 3038 Phosphate + 1519 ADP + 1519 GDP + 13 tRNA(Tyr) + 48 tRNA(Ala) + 46 tRNA(Arg) + 21 tRNA(Asn) + 2 tRNA(Cys) + 38 tRNA(Gln) + 49 tRNA(Gly) + 18 tRNA(His) + 38 tRNA(Ile) + 79 tRNA(Leu) + 74 tRNA(Lys) + 13 tRNA(Met) + 23 tRNA(Phe) + 34 tRNA(Pro) + 49 tRNA(Ser) + 39 tRNA(Thr) + 5 tRNA(Trp) + 53 tRNA(Val) + 51 tRNA(Asp) + 66 tRNA (Glu) + PAS_chr4_0728_peptide  (cytoplasm)

18077. r_PAS_chr4_0742_peptide_translation
   2586 H2O + 1293 ATP + 1293 GTP + 16 L-Tyrosyl-tRNA(Tyr) + 40 L-Alanyl-tRNA(Ala) + 36 L-Arginyl-tRNA(Arg) + 31 L-Asparaginyl-tRNA(Asn) + 6 L-Cysteinyl-tRNA(Cys) + 23 L-Glutaminyl-tRNA(Gln) + 23 Glycyl-tRNA(Gly) + 14 L-Histidyl-tRNA(His) + 45 L-Isoleucyl-tRNA(Ile) + 80 L-Leucyl-tRNA(Leu) + 60 L-Lysine-tRNA (Lys) + 14 L-Methionyl-tRNA (Met) + 30 L-Phenylalanyl-tRNA(Phe) + 16 L-Prolyl-tRNA(Pro) + 49 L-Seryl-tRNA(Ser) + 21 L-Threonyl-tRNA(Thr) + 6 L-Tryptophanyl-tRNA(Trp) + 39 L-Valyl-tRNA(Val) + 36 L-Aspartyl-tRNA(Asp) + 61 L-Glutamyl-tRNA(Glu) => 2586 H+ + 2586 Phosphate + 1293 ADP + 1293 GDP + 16 tRNA(Tyr) + 40 tRNA(Ala) + 36 tRNA(Arg) + 31 tRNA(Asn) + 6 tRNA(Cys) + 23 tRNA(Gln) + 23 tRNA(Gly) + 14 tRNA(His) + 45 tRNA(Ile) + 80 tRNA(Leu) + 60 tRNA(Lys) + 14 tRNA(Met) + 30 tRNA(Phe) + 16 tRNA(Pro) + 49 tRNA(Ser) + 21 tRNA(Thr) + 6 tRNA(Trp) + 39 tRNA(Val) + 36 tRNA(Asp) + 61 tRNA (Glu) + PAS_chr4_0742_peptide  (cytoplasm)

18078. r_PAS_chr4_0750_peptide_translation
   770 H2O + 385 ATP + 385 GTP + 6 L-Alanyl-tRNA(Ala) + 12 L-Arginyl-tRNA(Arg) + 10 L-Asparaginyl-tRNA(Asn) + L-Cysteinyl-tRNA(Cys) + 14 L-Glutaminyl-tRNA(Gln) + 6 Glycyl-tRNA(Gly) + 2 L-Histidyl-tRNA(His) + 6 L-Isoleucyl-tRNA(Ile) + 18 L-Leucyl-tRNA(Leu) + 29 L-Lysine-tRNA (Lys) + 3 L-Methionyl-tRNA (Met) + 6 L-Phenylalanyl-tRNA(Phe) + 9 L-Prolyl-tRNA(Pro) + 10 L-Seryl-tRNA(Ser) + 7 L-Threonyl-tRNA(Thr) + L-Tryptophanyl-tRNA(Trp) + 11 L-Valyl-tRNA(Val) + 16 L-Aspartyl-tRNA(Asp) + 25 L-Glutamyl-tRNA(Glu) => 770 H+ + 770 Phosphate + 385 ADP + 385 GDP + 6 tRNA(Ala) + 12 tRNA(Arg) + 10 tRNA(Asn) + tRNA(Cys) + 14 tRNA(Gln) + 6 tRNA(Gly) + 2 tRNA(His) + 6 tRNA(Ile) + 18 tRNA(Leu) + 29 tRNA(Lys) + 3 tRNA(Met) + 6 tRNA(Phe) + 9 tRNA(Pro) + 10 tRNA(Ser) + 7 tRNA(Thr) + tRNA(Trp) + 11 tRNA(Val) + 16 tRNA(Asp) + 25 tRNA (Glu) + PAS_chr4_0750_peptide  (cytoplasm)

18079. r_PAS_chr4_0761_peptide_translation
   7166 H2O + 3583 ATP + 3583 GTP + 60 L-Tyrosyl-tRNA(Tyr) + 72 L-Alanyl-tRNA(Ala) + 59 L-Arginyl-tRNA(Arg) + 110 L-Asparaginyl-tRNA(Asn) + 16 L-Cysteinyl-tRNA(Cys) + 85 L-Glutaminyl-tRNA(Gln) + 51 Glycyl-tRNA(Gly) + 29 L-Histidyl-tRNA(His) + 137 L-Isoleucyl-tRNA(Ile) + 263 L-Leucyl-tRNA(Leu) + 116 L-Lysine-tRNA (Lys) + 16 L-Methionyl-tRNA (Met) + 96 L-Phenylalanyl-tRNA(Phe) + 46 L-Prolyl-tRNA(Pro) + 202 L-Seryl-tRNA(Ser) + 99 L-Threonyl-tRNA(Thr) + 11 L-Tryptophanyl-tRNA(Trp) + 124 L-Valyl-tRNA(Val) + 104 L-Aspartyl-tRNA(Asp) + 95 L-Glutamyl-tRNA(Glu) => 7166 H+ + 7166 Phosphate + 3583 ADP + 3583 GDP + 60 tRNA(Tyr) + 72 tRNA(Ala) + 59 tRNA(Arg) + 110 tRNA(Asn) + 16 tRNA(Cys) + 85 tRNA(Gln) + 51 tRNA(Gly) + 29 tRNA(His) + 137 tRNA(Ile) + 263 tRNA(Leu) + 116 tRNA(Lys) + 16 tRNA(Met) + 96 tRNA(Phe) + 46 tRNA(Pro) + 202 tRNA(Ser) + 99 tRNA(Thr) + 11 tRNA(Trp) + 124 tRNA(Val) + 104 tRNA(Asp) + 95 tRNA (Glu) + PAS_chr4_0761_peptide  (cytoplasm)

18080. r_PAS_chr4_0776_peptide_translation
   978 H2O + 489 ATP + 489 GTP + 13 L-Tyrosyl-tRNA(Tyr) + 18 L-Alanyl-tRNA(Ala) + 11 L-Arginyl-tRNA(Arg) + 13 L-Asparaginyl-tRNA(Asn) + L-Cysteinyl-tRNA(Cys) + 6 L-Glutaminyl-tRNA(Gln) + 22 Glycyl-tRNA(Gly) + 7 L-Histidyl-tRNA(His) + 14 L-Isoleucyl-tRNA(Ile) + 19 L-Leucyl-tRNA(Leu) + 16 L-Lysine-tRNA (Lys) + 4 L-Methionyl-tRNA (Met) + 13 L-Phenylalanyl-tRNA(Phe) + 8 L-Prolyl-tRNA(Pro) + 18 L-Seryl-tRNA(Ser) + 12 L-Threonyl-tRNA(Thr) + L-Tryptophanyl-tRNA(Trp) + 17 L-Valyl-tRNA(Val) + 18 L-Aspartyl-tRNA(Asp) + 13 L-Glutamyl-tRNA(Glu) => 978 H+ + 978 Phosphate + 489 ADP + 489 GDP + 13 tRNA(Tyr) + 18 tRNA(Ala) + 11 tRNA(Arg) + 13 tRNA(Asn) + tRNA(Cys) + 6 tRNA(Gln) + 22 tRNA(Gly) + 7 tRNA(His) + 14 tRNA(Ile) + 19 tRNA(Leu) + 16 tRNA(Lys) + 4 tRNA(Met) + 13 tRNA(Phe) + 8 tRNA(Pro) + 18 tRNA(Ser) + 12 tRNA(Thr) + tRNA(Trp) + 17 tRNA(Val) + 18 tRNA(Asp) + 13 tRNA (Glu) + PAS_chr4_0776_peptide  (cytoplasm)

18081. r_PAS_chr4_0803_peptide_translation
   1178 H2O + 589 ATP + 589 GTP + 7 L-Tyrosyl-tRNA(Tyr) + 9 L-Alanyl-tRNA(Ala) + 28 L-Arginyl-tRNA(Arg) + 18 L-Asparaginyl-tRNA(Asn) + L-Cysteinyl-tRNA(Cys) + 11 L-Glutaminyl-tRNA(Gln) + 13 Glycyl-tRNA(Gly) + 8 L-Histidyl-tRNA(His) + 14 L-Isoleucyl-tRNA(Ile) + 21 L-Leucyl-tRNA(Leu) + 29 L-Lysine-tRNA (Lys) + 8 L-Methionyl-tRNA (Met) + 21 L-Phenylalanyl-tRNA(Phe) + 15 L-Prolyl-tRNA(Pro) + 13 L-Seryl-tRNA(Ser) + 18 L-Threonyl-tRNA(Thr) + L-Tryptophanyl-tRNA(Trp) + 17 L-Valyl-tRNA(Val) + 14 L-Aspartyl-tRNA(Asp) + 28 L-Glutamyl-tRNA(Glu) => 1178 H+ + 1178 Phosphate + 589 ADP + 589 GDP + 7 tRNA(Tyr) + 9 tRNA(Ala) + 28 tRNA(Arg) + 18 tRNA(Asn) + tRNA(Cys) + 11 tRNA(Gln) + 13 tRNA(Gly) + 8 tRNA(His) + 14 tRNA(Ile) + 21 tRNA(Leu) + 29 tRNA(Lys) + 8 tRNA(Met) + 21 tRNA(Phe) + 15 tRNA(Pro) + 13 tRNA(Ser) + 18 tRNA(Thr) + tRNA(Trp) + 17 tRNA(Val) + 14 tRNA(Asp) + 28 tRNA (Glu) + PAS_chr4_0803_peptide  (cytoplasm)

18082. r_PAS_chr4_0808_peptide_translation
   1290 H2O + 645 ATP + 645 GTP + 7 L-Tyrosyl-tRNA(Tyr) + 31 L-Alanyl-tRNA(Ala) + 33 L-Arginyl-tRNA(Arg) + 5 L-Asparaginyl-tRNA(Asn) + 2 L-Cysteinyl-tRNA(Cys) + 6 L-Glutaminyl-tRNA(Gln) + 60 Glycyl-tRNA(Gly) + 7 L-Histidyl-tRNA(His) + 17 L-Isoleucyl-tRNA(Ile) + 17 L-Leucyl-tRNA(Leu) + 16 L-Lysine-tRNA (Lys) + 7 L-Methionyl-tRNA (Met) + 11 L-Phenylalanyl-tRNA(Phe) + 18 L-Prolyl-tRNA(Pro) + 15 L-Seryl-tRNA(Ser) + 7 L-Threonyl-tRNA(Thr) + L-Tryptophanyl-tRNA(Trp) + 30 L-Valyl-tRNA(Val) + 12 L-Aspartyl-tRNA(Asp) + 20 L-Glutamyl-tRNA(Glu) => 1290 H+ + 1290 Phosphate + 645 ADP + 645 GDP + 7 tRNA(Tyr) + 31 tRNA(Ala) + 33 tRNA(Arg) + 5 tRNA(Asn) + 2 tRNA(Cys) + 6 tRNA(Gln) + 60 tRNA(Gly) + 7 tRNA(His) + 17 tRNA(Ile) + 17 tRNA(Leu) + 16 tRNA(Lys) + 7 tRNA(Met) + 11 tRNA(Phe) + 18 tRNA(Pro) + 15 tRNA(Ser) + 7 tRNA(Thr) + tRNA(Trp) + 30 tRNA(Val) + 12 tRNA(Asp) + 20 tRNA (Glu) + PAS_chr4_0808_peptide  (cytoplasm)

18083. r_PAS_chr4_0814_peptide_translation
   574 H2O + 287 ATP + 287 GTP + 7 L-Tyrosyl-tRNA(Tyr) + 18 L-Alanyl-tRNA(Ala) + 4 L-Arginyl-tRNA(Arg) + 8 L-Asparaginyl-tRNA(Asn) + 3 L-Glutaminyl-tRNA(Gln) + 4 Glycyl-tRNA(Gly) + 7 L-Isoleucyl-tRNA(Ile) + 10 L-Leucyl-tRNA(Leu) + 22 L-Lysine-tRNA (Lys) + 3 L-Methionyl-tRNA (Met) + 3 L-Phenylalanyl-tRNA(Phe) + 5 L-Prolyl-tRNA(Pro) + 7 L-Seryl-tRNA(Ser) + 12 L-Threonyl-tRNA(Thr) + 15 L-Valyl-tRNA(Val) + 7 L-Aspartyl-tRNA(Asp) + 8 L-Glutamyl-tRNA(Glu) => 574 H+ + 574 Phosphate + 287 ADP + 287 GDP + 7 tRNA(Tyr) + 18 tRNA(Ala) + 4 tRNA(Arg) + 8 tRNA(Asn) + 3 tRNA(Gln) + 4 tRNA(Gly) + 7 tRNA(Ile) + 10 tRNA(Leu) + 22 tRNA(Lys) + 3 tRNA(Met) + 3 tRNA(Phe) + 5 tRNA(Pro) + 7 tRNA(Ser) + 12 tRNA(Thr) + 15 tRNA(Val) + 7 tRNA(Asp) + 8 tRNA (Glu) + PAS_chr4_0814_peptide  (cytoplasm)

18084. r_PAS_chr4_0831_peptide_translation
   4762 H2O + 2381 ATP + 2381 GTP + 38 L-Tyrosyl-tRNA(Tyr) + 55 L-Alanyl-tRNA(Ala) + 44 L-Arginyl-tRNA(Arg) + 58 L-Asparaginyl-tRNA(Asn) + 9 L-Cysteinyl-tRNA(Cys) + 50 L-Glutaminyl-tRNA(Gln) + 50 Glycyl-tRNA(Gly) + 31 L-Histidyl-tRNA(His) + 82 L-Isoleucyl-tRNA(Ile) + 127 L-Leucyl-tRNA(Leu) + 90 L-Lysine-tRNA (Lys) + 16 L-Methionyl-tRNA (Met) + 71 L-Phenylalanyl-tRNA(Phe) + 58 L-Prolyl-tRNA(Pro) + 115 L-Seryl-tRNA(Ser) + 77 L-Threonyl-tRNA(Thr) + 12 L-Tryptophanyl-tRNA(Trp) + 73 L-Valyl-tRNA(Val) + 66 L-Aspartyl-tRNA(Asp) + 68 L-Glutamyl-tRNA(Glu) => 4762 H+ + 4762 Phosphate + 2381 ADP + 2381 GDP + 38 tRNA(Tyr) + 55 tRNA(Ala) + 44 tRNA(Arg) + 58 tRNA(Asn) + 9 tRNA(Cys) + 50 tRNA(Gln) + 50 tRNA(Gly) + 31 tRNA(His) + 82 tRNA(Ile) + 127 tRNA(Leu) + 90 tRNA(Lys) + 16 tRNA(Met) + 71 tRNA(Phe) + 58 tRNA(Pro) + 115 tRNA(Ser) + 77 tRNA(Thr) + 12 tRNA(Trp) + 73 tRNA(Val) + 66 tRNA(Asp) + 68 tRNA (Glu) + PAS_chr4_0831_peptide  (cytoplasm)

18085. r_PAS_chr4_0872_peptide_translation
   646 H2O + 323 ATP + 323 GTP + 2 L-Tyrosyl-tRNA(Tyr) + 6 L-Alanyl-tRNA(Ala) + 21 L-Arginyl-tRNA(Arg) + 6 L-Asparaginyl-tRNA(Asn) + 10 L-Glutaminyl-tRNA(Gln) + 5 Glycyl-tRNA(Gly) + 6 L-Histidyl-tRNA(His) + 10 L-Isoleucyl-tRNA(Ile) + 12 L-Leucyl-tRNA(Leu) + 22 L-Lysine-tRNA (Lys) + 5 L-Methionyl-tRNA (Met) + 2 L-Phenylalanyl-tRNA(Phe) + 4 L-Prolyl-tRNA(Pro) + 12 L-Seryl-tRNA(Ser) + 6 L-Threonyl-tRNA(Thr) + L-Tryptophanyl-tRNA(Trp) + 5 L-Valyl-tRNA(Val) + 11 L-Aspartyl-tRNA(Asp) + 15 L-Glutamyl-tRNA(Glu) => 646 H+ + 646 Phosphate + 323 ADP + 323 GDP + 2 tRNA(Tyr) + 6 tRNA(Ala) + 21 tRNA(Arg) + 6 tRNA(Asn) + 10 tRNA(Gln) + 5 tRNA(Gly) + 6 tRNA(His) + 10 tRNA(Ile) + 12 tRNA(Leu) + 22 tRNA(Lys) + 5 tRNA(Met) + 2 tRNA(Phe) + 4 tRNA(Pro) + 12 tRNA(Ser) + 6 tRNA(Thr) + tRNA(Trp) + 5 tRNA(Val) + 11 tRNA(Asp) + 15 tRNA (Glu) + PAS_chr4_0872_peptide  (cytoplasm)

18086. r_PAS_chr4_0901_peptide_translation
   1134 H2O + 567 ATP + 567 GTP + 4 L-Tyrosyl-tRNA(Tyr) + 15 L-Alanyl-tRNA(Ala) + 22 L-Arginyl-tRNA(Arg) + 11 L-Asparaginyl-tRNA(Asn) + L-Cysteinyl-tRNA(Cys) + 6 L-Glutaminyl-tRNA(Gln) + 14 Glycyl-tRNA(Gly) + 4 L-Histidyl-tRNA(His) + 16 L-Isoleucyl-tRNA(Ile) + 24 L-Leucyl-tRNA(Leu) + 31 L-Lysine-tRNA (Lys) + 8 L-Methionyl-tRNA (Met) + 14 L-Phenylalanyl-tRNA(Phe) + 8 L-Prolyl-tRNA(Pro) + 26 L-Seryl-tRNA(Ser) + 16 L-Threonyl-tRNA(Thr) + 13 L-Valyl-tRNA(Val) + 22 L-Aspartyl-tRNA(Asp) + 28 L-Glutamyl-tRNA(Glu) => 1134 H+ + 1134 Phosphate + 567 ADP + 567 GDP + 4 tRNA(Tyr) + 15 tRNA(Ala) + 22 tRNA(Arg) + 11 tRNA(Asn) + tRNA(Cys) + 6 tRNA(Gln) + 14 tRNA(Gly) + 4 tRNA(His) + 16 tRNA(Ile) + 24 tRNA(Leu) + 31 tRNA(Lys) + 8 tRNA(Met) + 14 tRNA(Phe) + 8 tRNA(Pro) + 26 tRNA(Ser) + 16 tRNA(Thr) + 13 tRNA(Val) + 22 tRNA(Asp) + 28 tRNA (Glu) + PAS_chr4_0901_peptide  (cytoplasm)

18087. r_PAS_chr4_0930_peptide_translation
   2974 H2O + 1487 ATP + 1487 GTP + 19 L-Tyrosyl-tRNA(Tyr) + 31 L-Alanyl-tRNA(Ala) + 32 L-Arginyl-tRNA(Arg) + 38 L-Asparaginyl-tRNA(Asn) + 4 L-Cysteinyl-tRNA(Cys) + 34 L-Glutaminyl-tRNA(Gln) + 23 Glycyl-tRNA(Gly) + 15 L-Histidyl-tRNA(His) + 46 L-Isoleucyl-tRNA(Ile) + 73 L-Leucyl-tRNA(Leu) + 72 L-Lysine-tRNA (Lys) + 8 L-Methionyl-tRNA (Met) + 36 L-Phenylalanyl-tRNA(Phe) + 33 L-Prolyl-tRNA(Pro) + 60 L-Seryl-tRNA(Ser) + 39 L-Threonyl-tRNA(Thr) + 5 L-Tryptophanyl-tRNA(Trp) + 47 L-Valyl-tRNA(Val) + 60 L-Aspartyl-tRNA(Asp) + 68 L-Glutamyl-tRNA(Glu) => 2974 H+ + 2974 Phosphate + 1487 ADP + 1487 GDP + 19 tRNA(Tyr) + 31 tRNA(Ala) + 32 tRNA(Arg) + 38 tRNA(Asn) + 4 tRNA(Cys) + 34 tRNA(Gln) + 23 tRNA(Gly) + 15 tRNA(His) + 46 tRNA(Ile) + 73 tRNA(Leu) + 72 tRNA(Lys) + 8 tRNA(Met) + 36 tRNA(Phe) + 33 tRNA(Pro) + 60 tRNA(Ser) + 39 tRNA(Thr) + 5 tRNA(Trp) + 47 tRNA(Val) + 60 tRNA(Asp) + 68 tRNA (Glu) + PAS_chr4_0930_peptide  (cytoplasm)